Path2Models BMID000000142130: Folate biosynthesis
Organism: Chlamydia trachomatis Ia/SotonIa1
13 reactions and 6 genes.
The model assigns no subsystems; reactions are grouped by the KEGG pathway of their KEGG reaction, so a group may be only a fragment of its pathway. Arrows are two-way because the pipeline did not curate directions.

1. dihydrofolate:NAD+ oxidoreductase, EC 1.5.1.3
   H(+) + NADH(2-) + folate ⇌ dihydrofolate(2-) + NAD(+)  (intracellular)
   Genes: SOTONIA1_00651

2. 5,6,7,8-tetrahydrofolate:NAD+ oxidoreductase, EC 1.5.1.3
   H(+) + NADH(2-) + dihydrofolate(2-) ⇌ (6S)-5,6,7,8-tetrahydrofolate + NAD(+)  (intracellular)
   Genes: SOTONIA1_00651

3. 5,6,7,8-tetrahydrofolate:NAD+ oxidoreductase, EC 1.5.1.3
   2 H(+) + 2 NADH(2-) + folate ⇌ (6S)-5,6,7,8-tetrahydrofolate + 2 NAD(+)  (intracellular)
   Genes: SOTONIA1_00651

4. 5,6,7,8-tetrahydrofolate:NADP+ oxidoreductase, EC 1.5.1.3
   H(+) + dihydrofolate(2-) + NADPH ⇌ NADP(+) + (6S)-5,6,7,8-tetrahydrofolate  (intracellular)
   Genes: SOTONIA1_00651 or MetaCyc_GJU4_645_MONOMER

5. dihydrofolate:NADP+ oxidoreductase, EC 1.5.1.3
   H(+) + NADPH + folate ⇌ dihydrofolate(2-) + NADP(+)  (intracellular)
   Genes: SOTONIA1_00651

6. 7,8-dihydropteroate:L-glutamate ligase (ADP-forming), EC 6.3.2.12, 6.3.2.17
   H(+) + dihydrofolate(2-) + ADP + phosphate ⇌ ATP + L-glutamate + 7,8-dihydropteroate  (intracellular)

7. 2-amino-4-hydroxy-6-hydroxymethyl-7,8-dihydropteridine-diphosphate:4-aminobenzoate 2-amino-4-hydroxydihydropteridine-6-methenyltransferase, EC 2.5.1.15
   2-Amino-4-hydroxy-6-hydroxymethyl-7,8-dihydropteridine diphosphate + 4-aminobenzoate ⇌ diphosphate(3-) + 7,8-dihydropteroate  (intracellular)
   Genes: SOTONIA1_00652

8. 2-amino-4-hydroxy-6-hydroxymethyl-7,8-dihydropteridine:4-aminobenzoate 2-amino-4-hydroxydihydropteridine-6-methenyltransferase, EC 2.5.1.15
   H2O + 7,8-dihydropteroate ⇌ 4-aminobenzoate + 2-amino-6-(hydroxymethyl)-7,8-dihydropteridin-4-ol  (intracellular)
   Genes: SOTONIA1_00652

9. ATP:2-amino-4-hydroxy-6-hydroxymethyl-7,8-dihydropteridine 6'-pyrophosphotransferase, EC 2.7.6.3
   H(+) + 2-Amino-4-hydroxy-6-hydroxymethyl-7,8-dihydropteridine diphosphate + AMP ⇌ ATP + 2-amino-6-(hydroxymethyl)-7,8-dihydropteridin-4-ol  (intracellular)
   Genes: SOTONIA1_00652 or MetaCyc_GJU4_646_MONOMER

10. 2-amino-4-hydroxy-6-(D-erythro-1,2,3-trihydroxypropyl)-7,8-dihydropteridine glycolaldehyde-lyase, EC 4.1.2.25
   7,8-dihydroneopterin ⇌ glycolaldehyde + 2-amino-6-(hydroxymethyl)-7,8-dihydropteridin-4-ol  (intracellular)
   Genes: SOTONIA1_00653 or MetaCyc_GJU4_647_MONOMER

11. R04638, EC 3.6.1.-, 3.6.1.n4
   H2O + 7,8-dihydroneopterin 3'-triphosphate(4-) ⇌ H(+) + diphosphate(3-) + 7,8-dihydroneopterin 3'-phosphate(2-)  (intracellular)

12. R04621, EC 3.6.1.-
   phosphate + 7,8-dihydroneopterin ⇌ 7,8-dihydroneopterin 3'-phosphate(2-) + H2O  (intracellular)

13. 5,6,7,8-tetrahydrofolate:NADP+ oxidoreductase, EC 1.5.1.3
   2 H(+) + 2 NADPH + folate ⇌ 2 NADP(+) + (6S)-5,6,7,8-tetrahydrofolate  (intracellular)
   Genes: SOTONIA1_00651

Genes: SOTONIA1_00651, MetaCyc_GJU4_645_MONOMER, SOTONIA1_00652, MetaCyc_GJU4_646_MONOMER, SOTONIA1_00653, MetaCyc_GJU4_647_MONOMER